Pathway: Biosynthesis of secondary metabolites - Baekduia soli (part 1 of 3)
KEGG pathway bsol01110
Organism: Baekduia soli (Prokaryotes > Bacteria > Actinomycetota > Baekduia)
Genes are placed on KEGG's reference pathway by orthology. The organism may not use every step.
Class: Pathway map

Histidine biosynthesis, PRPP => histidine (module M00026, complete in this genome)
1) 5-Phospho-alpha-D-ribose 1-diphosphate <=> 1-(5-Phospho-D-ribosyl)-ATP. 1-(5-Phospho-D-ribosyl)-ATP + Diphosphate <=> ATP + 5-Phospho-alpha-D-ribose 1-diphosphate (R01071, EC 2.4.2.17). Catalysed by ATP phosphoribosyltransferase: FSW04_17295; ATP phosphoribosyltransferase regulatory subunit: FSW04_17300.
2) 1-(5-Phospho-D-ribosyl)-ATP <=> Phosphoribosyl-AMP. 1-(5-Phospho-D-ribosyl)-ATP + H2O <=> Phosphoribosyl-AMP + Diphosphate (R04035, EC 3.6.1.31). Catalysed by phosphoribosyl-AMP cyclohydrolase / phosphoribosyl-ATP pyrophosphohydrolase: FSW04_19970.
3) Phosphoribosyl-AMP <=> 5-(5-Phospho-D-ribosylaminoformimino)-1-(5-phosphoribosyl)-imidazole-4-carboxamide. Phosphoribosyl-AMP + H2O <=> 5-(5-Phospho-D-ribosylaminoformimino)-1-(5-phosphoribosyl)-imidazole-4-carboxamide (R04037, EC 3.5.4.19). Catalysed by phosphoribosyl-AMP cyclohydrolase / phosphoribosyl-ATP pyrophosphohydrolase: FSW04_19970.
4) 5-(5-Phospho-D-ribosylaminoformimino)-1-(5-phosphoribosyl)-imidazole-4-carboxamide <=> N-(5'-Phospho-D-1'-ribulosylformimino)-5-amino-1-(5''-phospho-D-ribosyl)-4-imidazolecarboxamide (R04640, EC 5.3.1.16). Catalysed by phosphoribosylformimino-5-aminoimidazole carboxamide ribotide isomerase: hisA (FSW04_17275).
5) N-(5'-Phospho-D-1'-ribulosylformimino)-5-amino-1-(5''-phospho-D-ribosyl)-4-imidazolecarboxamide <=> D-erythro-1-(Imidazol-4-yl)glycerol 3-phosphate. N-(5'-Phospho-D-1'-ribulosylformimino)-5-amino-1-(5''-phospho-D-ribosyl)-4-imidazolecarboxamide + L-Glutamine <=> D-erythro-1-(Imidazol-4-yl)glycerol 3-phosphate + 1-(5'-Phosphoribosyl)-5-amino-4-imidazolecarboxamide + L-Glutamate (R04558, EC 4.3.2.10). Catalysed by imidazole glycerol-phosphate synthase subunit HisF: hisF (FSW04_17270); imidazole glycerol-phosphate synthase subunit HisH: hisH (FSW04_17280).
6) D-erythro-1-(Imidazol-4-yl)glycerol 3-phosphate <=> 3-(Imidazol-4-yl)-2-oxopropyl phosphate. D-erythro-1-(Imidazol-4-yl)glycerol 3-phosphate <=> 3-(Imidazol-4-yl)-2-oxopropyl phosphate + H2O (R03457, EC 4.2.1.19). Catalysed by imidazoleglycerol-phosphate dehydratase: hisB (FSW04_17285).
7) 3-(Imidazol-4-yl)-2-oxopropyl phosphate <=> L-Histidinol phosphate. L-Histidinol phosphate + 2-Oxoglutarate <=> 3-(Imidazol-4-yl)-2-oxopropyl phosphate + L-Glutamate (R03243, EC 2.6.1.9). Catalysed by histidinol-phosphate aminotransferase: FSW04_05145, FSW04_14280, FSW04_23565.
8) L-Histidinol phosphate <=> L-Histidinol. L-Histidinol phosphate + H2O <=> L-Histidinol + Orthophosphate (R03013, EC 3.1.3.15). Catalysed by histidinol-phosphatase (PHP family): FSW04_22715.
9) L-Histidinol <=> L-Histidinal. L-Histidinol + NAD+ <=> L-Histidinal + NADH + H+ (R03012, EC 1.1.1.23). Catalysed by histidinol dehydrogenase: hisD (FSW04_17290).
10) L-Histidinal <=> L-Histidine. L-Histidinal + H2O + NAD+ <=> L-Histidine + NADH + H+ (R01163, EC 1.1.1.23). Catalysed by histidinol dehydrogenase: hisD.

Tryptophan biosynthesis, chorismate => tryptophan (module M00023, complete in this genome)
1) Chorismate <=> Anthranilate. Chorismate + Ammonia <=> Anthranilate + Pyruvate + H2O (R00985, EC 4.1.3.27). Catalysed by anthranilate synthase component I: FSW04_19965; anthranilate synthase component II: FSW04_19960. Alternatively: Chorismate + L-Glutamine <=> Anthranilate + Pyruvate + L-Glutamate (R00986, EC 4.1.3.27). Catalysed by anthranilate synthase component I: FSW04_19965; anthranilate synthase component II: FSW04_19960.
2) Anthranilate <=> N-(5-Phospho-D-ribosyl)anthranilate. N-(5-Phospho-D-ribosyl)anthranilate + Diphosphate <=> Anthranilate + 5-Phospho-alpha-D-ribose 1-diphosphate (R01073, EC 2.4.2.18). Catalysed by anthranilate phosphoribosyltransferase: trpD (FSW04_19955).
3) N-(5-Phospho-D-ribosyl)anthranilate <=> 1-(2-Carboxyphenylamino)-1-deoxy-D-ribulose 5-phosphate (R03509, EC 5.3.1.24). Catalysed by phosphoribosylanthranilate isomerase: FSW04_19940.
4) 1-(2-Carboxyphenylamino)-1-deoxy-D-ribulose 5-phosphate <=> Indoleglycerol phosphate. 1-(2-Carboxyphenylamino)-1-deoxy-D-ribulose 5-phosphate <=> Indoleglycerol phosphate + CO2 + H2O (R03508, EC 4.1.1.48). Catalysed by indole-3-glycerol phosphate synthase: trpC (FSW04_19950).
5) Indoleglycerol phosphate <=> L-Tryptophan. L-Serine + Indoleglycerol phosphate <=> L-Tryptophan + D-Glyceraldehyde 3-phosphate + H2O (R02722, EC 4.2.1.20). Catalysed by tryptophan synthase alpha chain: FSW04_19925; tryptophan synthase beta chain: trpB (FSW04_19935); tryptophan synthase beta chain: FSW04_24830.

Threonine biosynthesis, aspartate => homoserine => threonine (module M00018, complete in this genome)
1) L-Aspartate <=> 4-Phospho-L-aspartate. ATP + L-Aspartate <=> ADP + 4-Phospho-L-aspartate (R00480, EC 2.7.2.4). Catalysed by aspartate kinase: FSW04_07600.
2) 4-Phospho-L-aspartate <=> L-Aspartate 4-semialdehyde. L-Aspartate 4-semialdehyde + Orthophosphate + NADP+ <=> 4-Phospho-L-aspartate + NADPH + H+ (R02291, EC 1.2.1.11). Catalysed by aspartate-semialdehyde dehydrogenase: FSW04_07605.
3) L-Aspartate 4-semialdehyde <=> L-Homoserine. L-Homoserine + NAD+ <=> L-Aspartate 4-semialdehyde + NADH + H+ (R01773, EC 1.1.1.3). Catalysed by homoserine dehydrogenase: FSW04_22280. Alternatively: L-Homoserine + NADP+ <=> L-Aspartate 4-semialdehyde + NADPH + H+ (R01775, EC 1.1.1.3). Catalysed by homoserine dehydrogenase: FSW04_22280.
4) L-Homoserine <=> O-Phospho-L-homoserine. ATP + L-Homoserine <=> ADP + O-Phospho-L-homoserine (R01771, EC 2.7.1.39). Catalysed by homoserine kinase: thrB (FSW04_22270).
5) O-Phospho-L-homoserine <=> L-Threonine. O-Phospho-L-homoserine + H2O <=> L-Threonine + Orthophosphate (R01466, EC 4.2.3.1). Catalysed by threonine synthase: FSW04_15870, FSW04_22275.

Lycopene biosynthesis, geranylgeranyl-PP => lycopene (module M00097, complete in this genome)
1) Geranylgeranyl diphosphate <=> Prephytoene diphosphate. 2 Geranylgeranyl diphosphate <=> Diphosphate + Prephytoene diphosphate (R02065, EC 2.5.1.32). Catalysed by 15-cis-phytoene synthase: FSW04_19985, FSW04_24305.
2) Prephytoene diphosphate <=> 15-cis-Phytoene. Prephytoene diphosphate <=> Diphosphate + 15-cis-Phytoene (R04218, EC 2.5.1.32). Catalysed by 15-cis-phytoene synthase: FSW04_19985, FSW04_24305.
3) 15-cis-Phytoene <=> 15,9'-dicis-Phytofluene. Reaction R09653. No gene is listed for this step.
4) 15,9'-dicis-Phytofluene <=> 9,15,9'-tricis-zeta-Carotene. Reaction R09654. No gene is listed for this step.
5) 9,15,9'-tricis-zeta-Carotene <=> 9,9'-dicis-zeta-Carotene. Reaction R09655. No gene is listed for this step.
6) 9,9'-dicis-zeta-Carotene <=> 7,9,9'-tricis-Neurosporene. Reaction R09656. No gene is listed for this step.
7) 7,9,9'-tricis-Neurosporene <=> 7,9,7',9'-tetracis-Lycopene. Reaction R09658. No gene is listed for this step.
8) 7,9,7',9'-tetracis-Lycopene <=> Lycopene. Reaction R07512. No gene is listed for this step.
9) From the product of step 2: 15-cis-Phytoene <=> all-trans-Phytofluene. 15-cis-Phytoene + Acceptor <=> all-trans-Phytofluene + Reduced acceptor (R09692, EC 1.3.99.28, 1.3.99.29, 1.3.99.31). Catalysed by phytoene desaturase: FSW04_25205.
10) all-trans-Phytofluene <=> all-trans-zeta-Carotene. all-trans-Phytofluene + Acceptor <=> all-trans-zeta-Carotene + Reduced acceptor (R04787, EC 1.3.99.28, 1.3.99.29, 1.3.99.31). Catalysed by phytoene desaturase: FSW04_25205.
11) all-trans-zeta-Carotene <=> all-trans-Neurosporene. all-trans-zeta-Carotene + Reduced acceptor + Oxygen <=> all-trans-Neurosporene + 2 H2O + Acceptor (R04798, EC 1.3.99.26, 1.3.99.28, 1.3.99.31). Catalysed by phytoene desaturase: FSW04_25205.
12) all-trans-Neurosporene <=> Lycopene. all-trans-Neurosporene + Reduced acceptor + Oxygen <=> Lycopene + Acceptor + 2 H2O (R04800, EC 1.3.99.26, 1.3.99.31). Catalysed by phytoene desaturase: FSW04_25205.

Leucine biosynthesis, 2-oxoisovalerate => 2-oxoisocaproate (module M00432, complete in this genome)
1) 3-Methyl-2-oxobutanoic acid + Acetyl-CoA <=> alpha-Isopropylmalate. alpha-Isopropylmalate + CoA <=> Acetyl-CoA + 3-Methyl-2-oxobutanoic acid + H2O (R01213, EC 2.3.3.13). Catalysed by 2-isopropylmalate synthase: FSW04_17420.
2) alpha-Isopropylmalate <=> (2R,3S)-3-Isopropylmalate. alpha-Isopropylmalate <=> 2-Isopropylmaleate + H2O (R03968, EC 4.2.1.33). Catalysed by 3-isopropylmalate/(R)-2-methylmalate dehydratase large subunit: FSW04_13040, leuC (FSW04_17400); 3-isopropylmalate/(R)-2-methylmalate dehydratase small subunit: leuD (FSW04_13035), leuD (FSW04_17395). Then: (2R,3S)-3-Isopropylmalate <=> 2-Isopropylmaleate + H2O (R04001, EC 4.2.1.33). Catalysed by 3-isopropylmalate/(R)-2-methylmalate dehydratase large subunit: FSW04_13040, leuC; 3-isopropylmalate/(R)-2-methylmalate dehydratase small subunit: leuD.
3) (2R,3S)-3-Isopropylmalate => 4-Methyl-2-oxopentanoate. (2R,3S)-3-Isopropylmalate + NAD+ <=> (2S)-2-Isopropyl-3-oxosuccinate + NADH + H+ (R04426, EC 1.1.1.85). Catalysed by 3-isopropylmalate dehydrogenase: leuB (FSW04_17385). Then: 4-Methyl-2-oxopentanoate + CO2 <=> (2S)-2-Isopropyl-3-oxosuccinate (R01652). Non-enzymatic.

dTDP-L-Rha biosynthesis, Glc-1P => dTDP-L-Rha (module M00793, complete in this genome)
1) D-Glucose 1-phosphate <=> dTDP-glucose. dTTP + D-Glucose 1-phosphate <=> Diphosphate + dTDP-glucose (R02328, EC 2.7.7.24). Catalysed by glucose-1-phosphate thymidylyltransferase: FSW04_02555.
2) dTDP-glucose <=> dTDP-4-oxo-6-deoxy-D-glucose. dTDP-glucose <=> dTDP-4-oxo-6-deoxy-D-glucose + H2O (R06513, EC 4.2.1.46). Catalysed by dTDP-glucose 4,6-dehydratase: FSW04_00950, rfbB (FSW04_02565).
3) dTDP-4-oxo-6-deoxy-D-glucose <=> dTDP-4-dehydro-beta-L-rhamnose (R06514, EC 5.1.3.13). Catalysed by dTDP-4-dehydrorhamnose 3,5-epimerase: rfbC (FSW04_00685).
4) dTDP-4-dehydro-beta-L-rhamnose <=> dTDP-L-rhamnose. dTDP-L-rhamnose + NADP+ <=> dTDP-4-dehydro-beta-L-rhamnose + NADPH + H+ (R02777, EC 1.1.1.133). Catalysed by dTDP-4-dehydrorhamnose reductase: rfbD (FSW04_02560).

Cysteine biosynthesis, serine => cysteine (module M00021, complete in this genome)
1) L-Serine <=> O-Acetyl-L-serine. L-Serine + Acetyl-CoA <=> O-Acetyl-L-serine + CoA (R00586, EC 2.3.1.30). Catalysed by serine O-acetyltransferase: FSW04_03100, cysE (FSW04_15560).
2) O-Acetyl-L-serine + Hydrogen sulfide <=> L-Cysteine. O-Acetyl-L-serine + Hydrogen sulfide <=> L-Cysteine + Acetate (R00897, EC 2.5.1.47). Catalysed by cysteine synthase: cysK (FSW04_15550), FSW04_24525.

Valine/isoleucine biosynthesis, pyruvate => valine / 2-oxobutanoate => isoleucine (module M00019, partly present)
1) Pyruvate <=> (S)-2-Acetolactate. (S)-2-Acetolactate + CO2 <=> 2 Pyruvate (R00226, EC 2.2.1.6). Catalysed by acetolactate synthase I/II/III large subunit: FSW04_02950, FSW04_03565, FSW04_07270, ilvB (FSW04_15620), ilvB (FSW04_20425); acetolactate synthase I/III small subunit: ilvN (FSW04_15625).
2) (S)-2-Acetolactate <=> 3-Hydroxy-3-methyl-2-oxobutanoic acid (R05071, EC 1.1.1.86). Catalysed by ketol-acid reductoisomerase: ilvC (FSW04_15680).
3) 3-Hydroxy-3-methyl-2-oxobutanoic acid <=> (R)-2,3-Dihydroxy-3-methylbutanoate. (R)-2,3-Dihydroxy-3-methylbutanoate + NADP+ <=> 3-Hydroxy-3-methyl-2-oxobutanoic acid + NADPH + H+ (R04440, EC 1.1.1.86). Catalysed by ketol-acid reductoisomerase: ilvC.
- Alternative to steps 2-3: (S)-2-Acetolactate => (R)-2,3-Dihydroxy-3-methylbutanoate. (R)-2,3-Dihydroxy-3-methylbutanoate + NADP+ <=> (S)-2-Acetolactate + NADPH + H+ (R04439, EC 1.1.1.86). Catalysed by ketol-acid reductoisomerase: ilvC.
4) (R)-2,3-Dihydroxy-3-methylbutanoate <=> 3-Methyl-2-oxobutanoic acid. Reaction R04441. No gene is listed for this step.
5) 3-Methyl-2-oxobutanoic acid <=> L-Valine. L-Valine + 2-Oxoglutarate <=> 3-Methyl-2-oxobutanoic acid + L-Glutamate (R01214, EC 2.6.1.42). Catalysed by branched-chain amino acid aminotransferase: FSW04_03500, FSW04_17380.
6) New starting compound: 2-Oxobutanoate <=> (S)-2-Aceto-2-hydroxybutanoate. Pyruvate + 2-Oxobutanoate <=> (S)-2-Aceto-2-hydroxybutanoate + CO2 (R08648, EC 2.2.1.6). Catalysed by acetolactate synthase I/II/III large subunit: FSW04_02950, FSW04_03565, FSW04_07270, ilvB; acetolactate synthase I/III small subunit: ilvN.
7) (S)-2-Aceto-2-hydroxybutanoate <=> (R)-3-Hydroxy-3-methyl-2-oxopentanoate (R05069, EC 1.1.1.86). Catalysed by ketol-acid reductoisomerase: ilvC.
8) (R)-3-Hydroxy-3-methyl-2-oxopentanoate <=> (R)-2,3-Dihydroxy-3-methylpentanoate. (R)-2,3-Dihydroxy-3-methylpentanoate + NADP+ <=> (R)-3-Hydroxy-3-methyl-2-oxopentanoate + NADPH + H+ (R05068, EC 1.1.1.86). Catalysed by ketol-acid reductoisomerase: ilvC.
9) (R)-2,3-Dihydroxy-3-methylpentanoate <=> (S)-3-Methyl-2-oxopentanoic acid. Reaction R05070. No gene is listed for this step.
10) (S)-3-Methyl-2-oxopentanoic acid <=> L-Isoleucine. L-Isoleucine + 2-Oxoglutarate <=> (S)-3-Methyl-2-oxopentanoic acid + L-Glutamate (R02199, EC 2.6.1.42). Catalysed by branched-chain amino acid aminotransferase: FSW04_03500, FSW04_17380.

Riboflavin biosynthesis, plants and bacteria, GTP => riboflavin/FMN/FAD (module M00125, partly present)
1) GTP <=> 2,5-Diamino-6-(5-phospho-D-ribosylamino)pyrimidin-4(3H)-one. GTP + 4 H2O <=> Formate + 2,5-Diamino-6-(5-phospho-D-ribosylamino)pyrimidin-4(3H)-one + 2 Orthophosphate (R00425, EC 3.5.4.25). Catalysed by 3,4-dihydroxy 2-butanone 4-phosphate synthase / GTP cyclohydrolase II: FSW04_14425.
2) 2,5-Diamino-6-(5-phospho-D-ribosylamino)pyrimidin-4(3H)-one <=> 5-Amino-6-(5'-phosphoribosylamino)uracil. 2,5-Diamino-6-(5-phospho-D-ribosylamino)pyrimidin-4(3H)-one + H2O <=> 5-Amino-6-(5'-phosphoribosylamino)uracil + Ammonia (R03459, EC 3.5.4.26). Catalysed by diaminohydroxyphosphoribosylaminopyrimidine deaminase / 5-amino-6-(5-phosphoribosylamino)uracil reductase: ribD (FSW04_14415).
3) 5-Amino-6-(5'-phosphoribosylamino)uracil <=> 5-Amino-6-(5'-phospho-D-ribitylamino)uracil. 5-Amino-6-(5'-phospho-D-ribitylamino)uracil + NADP+ <=> 5-Amino-6-(5'-phosphoribosylamino)uracil + NADPH + H+ (R03458, EC 1.1.1.193). Catalysed by diaminohydroxyphosphoribosylaminopyrimidine deaminase / 5-amino-6-(5-phosphoribosylamino)uracil reductase: ribD.
4) 5-Amino-6-(5'-phospho-D-ribitylamino)uracil <=> 5-Amino-6-(1-D-ribitylamino)uracil. Reaction R07280. No gene is listed for this step.
5) New starting compound: D-Ribulose 5-phosphate <=> L-3,4-Dihydroxybutan-2-one 4-phosphate. D-Ribulose 5-phosphate <=> L-3,4-Dihydroxybutan-2-one 4-phosphate + Formate (R07281, EC 4.1.99.12). Catalysed by 3,4-dihydroxy 2-butanone 4-phosphate synthase / GTP cyclohydrolase II: FSW04_14425.
6) 5-Amino-6-(1-D-ribitylamino)uracil + L-3,4-Dihydroxybutan-2-one 4-phosphate <=> 6,7-Dimethyl-8-(D-ribityl)lumazine. 5-Amino-6-(1-D-ribitylamino)uracil + L-3,4-Dihydroxybutan-2-one 4-phosphate <=> 6,7-Dimethyl-8-(D-ribityl)lumazine + 2 H2O + Orthophosphate (R04457, EC 2.5.1.78). Catalysed by 6,7-dimethyl-8-ribityllumazine synthase: FSW04_14430.
7) 6,7-Dimethyl-8-(D-ribityl)lumazine <=> Riboflavin. 2 6,7-Dimethyl-8-(D-ribityl)lumazine <=> Riboflavin + 5-Amino-6-(1-D-ribitylamino)uracil (R00066, EC 2.5.1.9). Catalysed by riboflavin synthase: FSW04_14420.
8) Riboflavin <=> FMN. ATP + Riboflavin <=> ADP + FMN (R00549, EC 2.7.1.26). Catalysed by riboflavin kinase / FMN adenylyltransferase: FSW04_16025.
9) FMN <=> FAD. ATP + FMN <=> Diphosphate + FAD (R00161, EC 2.7.7.2). Catalysed by riboflavin kinase / FMN adenylyltransferase: FSW04_16025.

Menaquinone biosynthesis, chorismate (+ polyprenyl-PP) => menaquinol (module M00116, partly present)
1) Chorismate <=> Isochorismate (R01717, EC 5.4.4.2). Catalysed by menaquinone-specific isochorismate synthase: FSW04_15630.
2) Isochorismate <=> 2-Succinyl-5-enolpyruvyl-6-hydroxy-3-cyclohexene-1-carboxylate. Isochorismate + 2-Oxoglutarate <=> 2-Succinyl-5-enolpyruvyl-6-hydroxy-3-cyclohexene-1-carboxylate + CO2 (R08165, EC 2.2.1.9). Catalysed by 2-succinyl-5-enolpyruvyl-6-hydroxy-3-cyclohexene-1-carboxylate synthase: menD (FSW04_15640).
3) 2-Succinyl-5-enolpyruvyl-6-hydroxy-3-cyclohexene-1-carboxylate <=> (1R,6R)-6-Hydroxy-2-succinylcyclohexa-2,4-diene-1-carboxylate. 2-Succinyl-5-enolpyruvyl-6-hydroxy-3-cyclohexene-1-carboxylate <=> (1R,6R)-6-Hydroxy-2-succinylcyclohexa-2,4-diene-1-carboxylate + Pyruvate (R08166, EC 4.2.99.20). Catalysed by 2-succinyl-6-hydroxy-2,4-cyclohexadiene-1-carboxylate synthase: FSW04_15645.
4) (1R,6R)-6-Hydroxy-2-succinylcyclohexa-2,4-diene-1-carboxylate <=> 2-Succinylbenzoate. Reaction R04031. No gene is listed for this step.
5) 2-Succinylbenzoate <=> 2-Succinylbenzoyl-CoA. ATP + 2-Succinylbenzoate + CoA <=> AMP + Diphosphate + 2-Succinylbenzoyl-CoA (R04030, EC 6.2.1.26). Catalysed by o-succinylbenzoate---CoA ligase: FSW04_15670.
6) 2-Succinylbenzoyl-CoA <=> 1,4-Dihydroxy-2-naphthoyl-CoA. 2-Succinylbenzoyl-CoA <=> 1,4-Dihydroxy-2-naphthoyl-CoA + H2O (R07263, EC 4.1.3.36). Catalysed by naphthoate synthase: menB (FSW04_15665).
7) 1,4-Dihydroxy-2-naphthoyl-CoA <=> 1,4-Dihydroxy-2-naphthoate. 1,4-Dihydroxy-2-naphthoyl-CoA + H2O <=> 1,4-Dihydroxy-2-naphthoate + CoA (R07262, EC 3.1.2.28). Catalysed by 1,4-dihydroxy-2-naphthoyl-CoA hydrolase: FSW04_16955.
8) 1,4-Dihydroxy-2-naphthoate + all-trans-Polyprenyl diphosphate <=> Demethylmenaquinol. all-trans-Polyprenyl diphosphate + 1,4-Dihydroxy-2-naphthoate <=> Demethylmenaquinol + Diphosphate + CO2 (R10757, EC 2.5.1.74). Catalysed by 1,4-dihydroxy-2-naphthoate polyprenyltransferase: FSW04_15660.
9) Demethylmenaquinol <=> Menaquinol. Demethylmenaquinol + S-Adenosyl-L-methionine <=> Menaquinol + S-Adenosyl-L-homocysteine (R09736, EC 2.1.1.163). Catalysed by demethylmenaquinone methyltransferase / 2-methoxy-6-polyprenyl-1,4-benzoquinol methylase: ubiE (FSW04_03675), FSW04_21340.

C5 isoprenoid biosynthesis, non-mevalonate pathway (module M00096, partly present)
1) D-Glyceraldehyde 3-phosphate + Pyruvate <=> 1-Deoxy-D-xylulose 5-phosphate. Pyruvate + D-Glyceraldehyde 3-phosphate <=> 1-Deoxy-D-xylulose 5-phosphate + CO2 (R05636, EC 2.2.1.7). Catalysed by 1-deoxy-D-xylulose-5-phosphate synthase: dxs (FSW04_17865).
2) 1-Deoxy-D-xylulose 5-phosphate <=> 2-C-Methyl-D-erythritol 4-phosphate. 2-C-Methyl-D-erythritol 4-phosphate + NADP+ <=> 1-Deoxy-D-xylulose 5-phosphate + NADPH + H+ (R05688, EC 1.1.1.267). Catalysed by 1-deoxy-D-xylulose-5-phosphate reductoisomerase: FSW04_17040.
3) 2-C-Methyl-D-erythritol 4-phosphate <=> 4-(Cytidine 5'-diphospho)-2-C-methyl-D-erythritol. 2-C-Methyl-D-erythritol 4-phosphate + CTP <=> 4-(Cytidine 5'-diphospho)-2-C-methyl-D-erythritol + Diphosphate (R05633, EC 2.7.7.60). Catalysed by 2-C-methyl-D-erythritol 4-phosphate cytidylyltransferase: ispD (FSW04_22720).
4) 4-(Cytidine 5'-diphospho)-2-C-methyl-D-erythritol <=> 2-Phospho-4-(cytidine 5'-diphospho)-2-C-methyl-D-erythritol. 4-(Cytidine 5'-diphospho)-2-C-methyl-D-erythritol + ATP <=> 2-Phospho-4-(cytidine 5'-diphospho)-2-C-methyl-D-erythritol + ADP (R05634, EC 2.7.1.148). Catalysed by 4-diphosphocytidyl-2-C-methyl-D-erythritol kinase: FSW04_07760.
5) 2-Phospho-4-(cytidine 5'-diphospho)-2-C-methyl-D-erythritol <=> 2-C-Methyl-D-erythritol 2,4-cyclodiphosphate. 2-Phospho-4-(cytidine 5'-diphospho)-2-C-methyl-D-erythritol <=> 2-C-Methyl-D-erythritol 2,4-cyclodiphosphate + CMP (R05637, EC 4.6.1.12). Catalysed by 2-C-methyl-D-erythritol 2,4-cyclodiphosphate synthase: FSW04_22710.
6) 2-C-Methyl-D-erythritol 2,4-cyclodiphosphate <=> 1-Hydroxy-2-methyl-2-butenyl 4-diphosphate. 2-C-Methyl-D-erythritol 2,4-cyclodiphosphate + 2 Reduced ferredoxin <=> 1-Hydroxy-2-methyl-2-butenyl 4-diphosphate + H2O + 2 Oxidized ferredoxin (R08689, EC 1.17.7.1). Catalysed by (E)-4-hydroxy-3-methylbut-2-enyl-diphosphate synthase: ispG (FSW04_17010). Alternatively: 1-Hydroxy-2-methyl-2-butenyl 4-diphosphate + H2O + Oxidized flavodoxin <=> 2-C-Methyl-D-erythritol 2,4-cyclodiphosphate + Reduced flavodoxin (R10859, EC 1.17.7.3). Catalysed by (E)-4-hydroxy-3-methylbut-2-enyl-diphosphate synthase: ispG.
7) 1-Hydroxy-2-methyl-2-butenyl 4-diphosphate <=> Isopentenyl diphosphate. 1-Hydroxy-2-methyl-2-butenyl 4-diphosphate + 2 Reduced ferredoxin + 2 H+ <=> Isopentenyl diphosphate + 2 Oxidized ferredoxin + H2O (R05884, EC 1.17.7.4). Catalysed by 4-hydroxy-3-methylbut-2-en-1-yl diphosphate reductase: FSW04_21995, ispH (FSW04_24295).
8) Isopentenyl diphosphate <=> Dimethylallyl diphosphate. Reaction R01123. No gene is listed for this step.

Siroheme biosynthesis, glutamyl-tRNA => siroheme (module M00846, partly present)
1) L-Glutamyl-tRNA(Glu) <=> (S)-4-Amino-5-oxopentanoate. L-Glutamyl-tRNA(Glu) + NADPH + H+ <=> (S)-4-Amino-5-oxopentanoate + tRNA(Glu) + NADP+ (R04109, EC 1.2.1.70). Catalysed by glutamyl-tRNA reductase: FSW04_03240.
2) (S)-4-Amino-5-oxopentanoate <=> 5-Aminolevulinate. 5-Aminolevulinate <=> (S)-4-Amino-5-oxopentanoate (R02272, EC 5.4.3.8). Catalysed by glutamate-1-semialdehyde 2,1-aminomutase: hemL (FSW04_03700), FSW04_11080.
3) 5-Aminolevulinate <=> Porphobilinogen. 2 5-Aminolevulinate <=> Porphobilinogen + 2 H2O (R00036, EC 4.2.1.24). Catalysed by porphobilinogen synthase: hemB (FSW04_03710).
4) Porphobilinogen <=> Hydroxymethylbilane. 4 Porphobilinogen + H2O <=> Hydroxymethylbilane + 4 Ammonia (R00084, EC 2.5.1.61). Catalysed by hydroxymethylbilane synthase: hemC (FSW04_03245).
5) Hydroxymethylbilane <=> Uroporphyrinogen III. Hydroxymethylbilane <=> Uroporphyrinogen III + H2O (R03165, EC 4.2.1.75). Catalysed by uroporphyrinogen III methyltransferase / synthase: cobA (FSW04_03250).
6) Uroporphyrinogen III <=> Precorrin 2. 2 S-Adenosyl-L-methionine + Uroporphyrinogen III <=> 2 S-Adenosyl-L-homocysteine + Precorrin 2 (R03194, EC 2.1.1.107). Catalysed by uroporphyrinogen III methyltransferase / synthase: cobA.
7) Precorrin 2 <=> Sirohydrochlorin. Precorrin 2 + NAD+ <=> Sirohydrochlorin + NADH + H+ (R03947, EC 1.3.1.76). Catalysed by precorrin-2 dehydrogenase: FSW04_03205.
8) Sirohydrochlorin <=> Siroheme. Reaction R02864. No gene is listed for this step.

Lysine biosynthesis, DAP aminotransferase pathway, aspartate => lysine (module M00527, partly present)
1) L-Aspartate <=> 4-Phospho-L-aspartate. Reaction R00480 (FSW04_07600), as in step 1 of module M00018.
2) 4-Phospho-L-aspartate <=> L-Aspartate 4-semialdehyde. Reaction R02291 (FSW04_07605), as in step 2 of module M00018.
3) L-Aspartate 4-semialdehyde <=> (2S,4S)-4-Hydroxy-2,3,4,5-tetrahydrodipicolinate. L-Aspartate 4-semialdehyde + Pyruvate <=> (2S,4S)-4-Hydroxy-2,3,4,5-tetrahydrodipicolinate + H2O (R10147, EC 4.3.3.7). Catalysed by 4-hydroxy-tetrahydrodipicolinate synthase: dapA (FSW04_16095).
4) (2S,4S)-4-Hydroxy-2,3,4,5-tetrahydrodipicolinate <=> 2,3,4,5-Tetrahydrodipicolinate. 2,3,4,5-Tetrahydrodipicolinate + NAD+ + H2O <=> (2S,4S)-4-Hydroxy-2,3,4,5-tetrahydrodipicolinate + NADH + H+ (R04198, EC 1.17.1.8). Catalysed by 4-hydroxy-tetrahydrodipicolinate reductase: FSW04_16060. Alternatively: 2,3,4,5-Tetrahydrodipicolinate + NADP+ + H2O <=> (2S,4S)-4-Hydroxy-2,3,4,5-tetrahydrodipicolinate + NADPH + H+ (R04199, EC 1.17.1.8). Catalysed by 4-hydroxy-tetrahydrodipicolinate reductase: FSW04_16060.
5) 2,3,4,5-Tetrahydrodipicolinate <=> LL-2,6-Diaminoheptanedioate. Reaction R07613. No gene is listed for this step.
6) LL-2,6-Diaminoheptanedioate <=> meso-2,6-Diaminoheptanedioate (R02735, EC 5.1.1.7). Catalysed by diaminopimelate epimerase: dapF (FSW04_16265).
7) meso-2,6-Diaminoheptanedioate <=> L-Lysine. Reaction R00451. No gene is listed for this step.

Shikimate pathway, phosphoenolpyruvate + erythrose-4P => chorismate (module M00022, partly present)
1) Phosphoenolpyruvate + D-Erythrose 4-phosphate <=> 2-Dehydro-3-deoxy-D-arabino-heptonate 7-phosphate. Phosphoenolpyruvate + D-Erythrose 4-phosphate + H2O <=> 2-Dehydro-3-deoxy-D-arabino-heptonate 7-phosphate + Orthophosphate (R01826, EC 2.5.1.54). Catalysed by 3-deoxy-7-phosphoheptulonate synthase: FSW04_00255; 3-deoxy-7-phosphoheptulonate synthase: aroF (FSW04_14285).
2) 2-Dehydro-3-deoxy-D-arabino-heptonate 7-phosphate <=> 3-Dehydroquinate. 2-Dehydro-3-deoxy-D-arabino-heptonate 7-phosphate <=> 3-Dehydroquinate + Orthophosphate (R03083, EC 4.2.3.4). Catalysed by shikimate kinase / 3-dehydroquinate synthase: FSW04_18550.
3) 3-Dehydroquinate <=> 3-Dehydroshikimate. 3-Dehydroquinate <=> 3-Dehydroshikimate + H2O (R03084, EC 4.2.1.10). Catalysed by 3-dehydroquinate dehydratase II: FSW04_18545, FSW04_20495.
4) 3-Dehydroshikimate <=> Shikimate. Reaction R02413. No gene is listed for this step.
5) Shikimate <=> Shikimate 3-phosphate. ATP + Shikimate <=> ADP + Shikimate 3-phosphate (R02412, EC 2.7.1.71). Catalysed by shikimate kinase / 3-dehydroquinate synthase: FSW04_18550.
6) Shikimate 3-phosphate <=> 5-O-(1-Carboxyvinyl)-3-phosphoshikimate. Phosphoenolpyruvate + Shikimate 3-phosphate <=> Orthophosphate + 5-O-(1-Carboxyvinyl)-3-phosphoshikimate (R03460, EC 2.5.1.19). Catalysed by 3-phosphoshikimate 1-carboxyvinyltransferase: aroA (FSW04_14295).
7) 5-O-(1-Carboxyvinyl)-3-phosphoshikimate <=> Chorismate. 5-O-(1-Carboxyvinyl)-3-phosphoshikimate <=> Chorismate + Orthophosphate (R01714, EC 4.2.3.5). Catalysed by chorismate synthase: aroC (FSW04_18555).

Glyoxylate cycle (module M00012, partly present)
1) Acetyl-CoA + Oxaloacetate <=> Citrate. Citrate + CoA <=> Acetyl-CoA + H2O + Oxaloacetate (R00351, EC 2.3.3.1). Catalysed by citrate synthase: FSW04_02720, FSW04_05815.
2) Citrate <=> cis-Aconitate. Citrate <=> cis-Aconitate + H2O (R01325, EC 4.2.1.3). Catalysed by aconitate hydratase: FSW04_05515.
3) cis-Aconitate <=> Isocitrate. Isocitrate <=> cis-Aconitate + H2O (R01900, EC 4.2.1.3). Catalysed by aconitate hydratase: FSW04_05515.
